Riboflavin metabolism - Yersinia enterocolitica WA
KEGG pathway yew00740
Organism: Yersinia enterocolitica WA (Prokaryotes > Bacteria > Enterobacteria > Yersinia)
The steps and any description are KEGG's general ones. This genome's genes are matched to them by orthology.
Class: Metabolism > Metabolism of cofactors and vitamins

Riboflavin biosynthesis, plants and bacteria, GTP => riboflavin/FMN/FAD (module M00125, complete in this genome):
Step 1: GTP => 2,5-Diamino-6-(5-phospho-D-ribosylamino)pyrimidin-4(3H)-one. GTP + 4 H2O <=> Formate + 2,5-Diamino-6-(5-phospho-D-ribosylamino)pyrimidin-4(3H)-one + 2 Orthophosphate (R00425, EC 3.5.4.25). Catalysed by GTP cyclohydrolase II: ribA (CH47_1403).
Step 2: 2,5-Diamino-6-(5-phospho-D-ribosylamino)pyrimidin-4(3H)-one => 5-Amino-6-(5'-phosphoribosylamino)uracil. 2,5-Diamino-6-(5-phospho-D-ribosylamino)pyrimidin-4(3H)-one + H2O <=> 5-Amino-6-(5'-phosphoribosylamino)uracil + Ammonia (R03459, EC 3.5.4.26). Catalysed by diaminohydroxyphosphoribosylaminopyrimidine deaminase / 5-amino-6-(5-phosphoribosylamino)uracil reductase: ribD (CH47_2533).
Step 3: 5-Amino-6-(5'-phosphoribosylamino)uracil => 5-Amino-6-(5'-phospho-D-ribitylamino)uracil. 5-Amino-6-(5'-phospho-D-ribitylamino)uracil + NADP+ <=> 5-Amino-6-(5'-phosphoribosylamino)uracil + NADPH + H+ (R03458, EC 1.1.1.193). Catalysed by diaminohydroxyphosphoribosylaminopyrimidine deaminase / 5-amino-6-(5-phosphoribosylamino)uracil reductase: ribD.
Step 4: 5-Amino-6-(5'-phospho-D-ribitylamino)uracil => 5-Amino-6-(1-D-ribitylamino)uracil. 5-Amino-6-(5'-phospho-D-ribitylamino)uracil + H2O <=> 5-Amino-6-(1-D-ribitylamino)uracil + Orthophosphate (R07280, EC 3.1.3.104). Catalysed by FMN hydrolase / 5-amino-6-(5-phospho-D-ribitylamino)uracil phosphatase: ybjI (CH47_1860); FMN hydrolase / 5-amino-6-(5-phospho-D-ribitylamino)uracil phosphatase: CH47_3288.
Step 5: New starting compound: D-Ribulose 5-phosphate => L-3,4-Dihydroxybutan-2-one 4-phosphate. D-Ribulose 5-phosphate <=> L-3,4-Dihydroxybutan-2-one 4-phosphate + Formate (R07281, EC 4.1.99.12). Catalysed by 3,4-dihydroxy 2-butanone 4-phosphate synthase: ribB (CH47_4130).
Step 6: 5-Amino-6-(1-D-ribitylamino)uracil + L-3,4-Dihydroxybutan-2-one 4-phosphate => 6,7-Dimethyl-8-(D-ribityl)lumazine. 5-Amino-6-(1-D-ribitylamino)uracil + L-3,4-Dihydroxybutan-2-one 4-phosphate <=> 6,7-Dimethyl-8-(D-ribityl)lumazine + 2 H2O + Orthophosphate (R04457, EC 2.5.1.78). Catalysed by 6,7-dimethyl-8-ribityllumazine synthase: ribH (CH47_2532).
Step 7: 6,7-Dimethyl-8-(D-ribityl)lumazine => Riboflavin. 2 6,7-Dimethyl-8-(D-ribityl)lumazine <=> Riboflavin + 5-Amino-6-(1-D-ribitylamino)uracil (R00066, EC 2.5.1.9). Catalysed by riboflavin synthase: ribE (CH47_1595).
Step 8: Riboflavin => FMN. ATP + Riboflavin <=> ADP + FMN (R00549, EC 2.7.1.26). Catalysed by riboflavin kinase / FMN adenylyltransferase: ribF (CH47_2866).
Step 9: FMN => FAD. ATP + FMN <=> Diphosphate + FAD (R00161, EC 2.7.7.2). Catalysed by riboflavin kinase / FMN adenylyltransferase: ribF.

Further reactions:
- FMN => Riboflavin. FMN + H2O <=> Riboflavin + Orthophosphate (R00548, EC 3.1.3.102, 3.1.3.2). Catalysed by 4-phytase / acid phosphatase: appA (CH47_1942); FMN hydrolase / 5-amino-6-(5-phospho-D-ribitylamino)uracil phosphatase: ybjI; FMN hydrolase / 5-amino-6-(5-phospho-D-ribitylamino)uracil phosphatase: CH47_3288.
- Riboflavin => Reduced riboflavin. Reduced riboflavin + NADP+ <=> Riboflavin + NADPH + H+ (R05707, EC 1.5.1.41). Catalysed by NAD(P)H-flavin reductase: fre (CH47_3219).
- FMN => Reduced FMN. Reduced FMN + NAD+ <=> FMN + NADH + H+ (R05705, EC 1.5.1.41). Catalysed by NAD(P)H-flavin reductase: fre.
- Dimethylallyl phosphate + Reduced FMN => Prenylated FMNH2. Dimethylallyl phosphate + Reduced FMN <=> Prenylated FMNH2 + Orthophosphate (R11225, EC 2.5.1.129). Catalysed by flavin prenyltransferase: CH47_734.
- Riboflavin => Reduced riboflavin. Reduced riboflavin + NAD+ <=> Riboflavin + NADH + H+ (R09750, EC 1.5.1.41). Catalysed by NAD(P)H-flavin reductase: fre.
- Dimethylallyl diphosphate => Dimethylallyl phosphate. Dimethylallyl diphosphate + H2O <=> Dimethylallyl phosphate + Orthophosphate (R12896, EC 3.6.1.-). Catalysed by ADP-ribose diphosphatase: nudF (CH47_4135); phosphatase NudJ: nudJ (CH47_1120).
- Prenol => Dimethylallyl phosphate. Prenol + ATP <=> Dimethylallyl phosphate + ADP (R12897, EC 2.7.1.-). Catalysed by hydroxyethylthiazole kinase: thiM (CH47_12).

Modules complete in this genome:
- Riboflavin biosynthesis, plants and bacteria, GTP => riboflavin/FMN/FAD (M00125)
